AGORA 1.03 Enterococcus casseliflavus ATCC 12755: Folate metabolism
Organism: Enterococcus casseliflavus ATCC 12755
16 reactions and 12 genes.

reaction | equation | compartment | EC | gene rule | PMID
ADCS: 4-amino-4-deoxychorismate synthase | chorismate + L-glutamine => 4-amino-4-deoxychorismate + L-glutamate(1-) | cytosol | 2.6.1.85 | 888066.3.peg.929 | -
ADCL: 4-aminobenzoate synthase | 4-amino-4-deoxychorismate => 4-Aminobenzoate + H+ + pyruvate | cytosol | 4.1.3.38 | 888066.3.peg.929 | -
DHFS: dihydrofolate synthase | ATP + Dihydropteroate + L-glutamate(1-) => ADP + 7,8-Dihydrofolate + H+ + phosphate | cytosol | 6.3.2.12, 6.3.2.17 | 888066.3.peg.2859 | -
DHFOR2: dihydrofolate reductase | 7,8-Dihydrofolate + NADP+ <=> Folate + NADPH | cytosol | - | g.3600.peg.1626 or g.3600.peg.1167 | -
DHFR: Dihydrofolate Reductase | 7,8-Dihydrofolate + H+ + NADPH <=> NADP+ + 5,6,7,8-Tetrahydrofolate | cytosol | 1.5.1.3 | 888066.3.peg.2362 or 888066.3.peg.2605 | -
FPGS: Folylpolyglutamate Synthetase | ATP + 4 L-glutamate(1-) + 5,6,7,8-Tetrahydrofolate => pentaglutamyl folate (THF) + ADP + 3 H2O + H+ + phosphate | cytosol | - | 888066.3.peg.2859 | -
FPGS_tm: TetrahydrofolateL-glutamate gamma-ligase (ADP-forming) | ATP + L-glutamate(1-) + 5,6,7,8-Tetrahydrofolate => ADP + H+ + phosphate + Tetrahydrofolyl-[Glu](2) | cytosol | 6.3.2.17 | g.3600.peg.2938 and g.3600.peg.2938 | -
FTHFL: Formate-Tetrahydrofolate Ligase | ATP + Formate + 5,6,7,8-Tetrahydrofolate => 10-Formyltetrahydrofolate + ADP + phosphate | cytosol | - | g.3600.peg.401 | -
FPGS7: Folylpolyglutamate Synthetase (10Fthf) | 10-Formyltetrahydrofolate + ATP + 4 L-glutamate(1-) => 10-formyltetrahydrofolate-[Glu](5) + ADP + 3 H2O + H+ + phosphate | cytosol | - | g.3600.peg.2938 and g.3600.peg.2938 | -
MTHFC: Methenyltetrahydrofolate Cyclohydrolase | H2O + 5,10-Methenyltetrahydrofolate <=> 10-Formyltetrahydrofolate + H+ | cytosol | 1.5.1.15, 3.5.4.9 | g.3600.peg.401 or (g.3600.peg.3405 and g.3600.peg.3405) | -
GLUFORT: Glutamate formiminotransferase (EC 2.1.2.5) @ Glutamate formyltransferase | 5-Formiminotetrahydrofolate + L-glutamate(1-) <=> N-Formimidoyl-L-glutamate + H+ + 5,6,7,8-Tetrahydrofolate | cytosol | - | g.3600.peg.1544 | -
GLYCL: Glycine Cleavage System | Glycine + NAD+ + 5,6,7,8-Tetrahydrofolate => CO2 + 5,10-Methylenetetrahydrofolate + NADH + Ammonium | cytosol | 1.4.4.2, 1.8.1.4, 2.1.2.10 | g.3600.peg.1084 | -
MTHFD: Methylenetetrahydrofolate Dehydrogenase (NADP) | 5,10-Methylenetetrahydrofolate + NADP+ <=> 5,10-Methenyltetrahydrofolate + NADPH | cytosol | 1.5.1.5 | g.3600.peg.3405 and g.3600.peg.3405 | -
FOMETR: aminomethyltransferase | 5-formyltetrahydrofolate(2-) + H+ <=> H2O + 5,10-Methenyltetrahydrofolate | cytosol | - | g.3600.peg.1084 | -
MTHFD2: Methylenetetrahydrofolate Dehydrogenase (NAD) | 5,10-Methylenetetrahydrofolate + NAD+ <=> 5,10-Methenyltetrahydrofolate + NADH | cytosol | 1.5.1.15 | - | -
FTHFCL: 5-Formethyltetrahydrofolate Cyclo-Ligase | 5-formyltetrahydrofolate(2-) + ATP => ADP + 5,10-Methenyltetrahydrofolate + phosphate | cytosol | 6.3.3.2 | g.3600.peg.1219 | -